SRR9220240.asm1 (Gibbons-Lab/2021_microbiome_course_data): Aromatic Compound degradation
Organism: an organism or community that the file does not name
8 reactions and 7 genes.
The model file names no subsystems; reactions are grouped by the subsystem or pathway that their identifiers have in BiGG, VMH, KEGG or MetaCyc, so a group may be only a fragment of its pathway.

1. Benzyl alcohol dehydrogenase (BZALDH), EC 1.1.1.1, 1.1.1.21, 1.1.1.90
   Benzyl alcohol + NAD+ <-> Benzaldehyde + H+ + NADH  (cytosol)
   Genes: k141_505_389
   KEGG R01487, R01763; MetaNetX MNXR96362

2. Benzaldehyde dehydrogenase (BZDH), EC 1.2.1.28, 1.2.1.29
   Benzaldehyde + H2O + NAD+ <-> Benzoate + 2 H+ + NADH  (cytosol)
   Genes: k141_1250_6
   Rhea 11840, 11841; KEGG R01419, R01486; MetaNetX MNXR96365

3. Benzylsuccinate synthase (BZSS), EC 4.1.99.11
   Fumarate + Toluene <-> Benzylsuccinate  (cytosol)
   Genes: k141_1285_85 and k141_629_65
   Rhea 10416, 10417; KEGG R05598; MetaNetX MNXR96369

4. Benzylsuccinate CoA-transferase (BZSCT), EC 2.8.3.15
   Benzylsuccinate + Succinyl-CoA <-> Benzylsuccinyl-CoA + Succinate  (cytosol)
   Genes: k141_1183_26
   Rhea 16469, 16470; KEGG R05588; MetaNetX MNXR96368

5. Benzylsuccinyl-CoA dehydrogenase (BZSCD)
   Benzylsuccinyl-CoA + FAD <-> FADH2 + E-Phenylitaconyl-CoA  (cytosol)
   Rhea 20876, 20877; MetaNetX MNXR96367

6. Phenylitaconyl-CoA hydratase (PICH), EC 4.2.1.-
   H2O + E-Phenylitaconyl-CoA <-> (Hydroxymethylphenyl)succinyl-CoA  (cytosol)
   Genes: k141_1278_63
   KEGG R05599; MetaNetX MNXR102822

7. 2-[hydroxy(phenyl)methyl]-succinyl-CoA dehydrogenase (HMPSCD)
   (Hydroxymethylphenyl)succinyl-CoA + NAD+ <-> H+ + NADH + O-Succinylbenzoyl-CoA  (cytosol)
   Genes: k141_1250_118
   MetaNetX MNXR100668

8. 4-hydroxybenzaldehyde dehydrogenase (VNDH_2), EC 1.2.1.28, 1.2.1.64
   4-Hydroxybenzaldehyde + H2O + NAD+ <-> 4-Hydroxybenzoate + 2 H+ + NADH  (cytosol)
   Genes: k141_1250_6
   Rhea 20305, 20306; KEGG R01293; MetaNetX MNXR105209

Genes: k141_505_389, k141_1250_6, k141_1183_26, k141_1285_85, k141_629_65, k141_1250_118, k141_1278_63